A KEGG organism pathway
Organism: Halorubrum sp. CBA1229 (Prokaryotes > Archaea > Methanobacteriota > Halorubrum)
Derived from the reference map by orthology, which does not show that the pathway is active here.

Reactions:
- UDP-glucose <=> UDP-glucuronate. UDP-glucose + H2O + 2 NAD+ <=> UDP-glucuronate + 2 NADH + 2 H+ (R00286, EC 1.1.1.22). Catalysed by UDPglucose 6-dehydrogenase: Hrr1229_001700.
- D-Mannonate <=> 2-Dehydro-3-deoxy-D-gluconate. D-Mannonate <=> 2-Dehydro-3-deoxy-D-gluconate + H2O (R05606, EC 4.2.1.8). Catalysed by mannonate dehydratase: Hrr1229_017475.
- D-Xylose => D-Xylonolactone. D-Xylose + NAD+ <=> D-Xylonolactone + NADH + H+ (R01429, EC 1.1.1.121, 1.1.1.175). Catalysed by D-xylose 1-dehydrogenase (NADP+, D-xylono-1,5-lactone-forming): Hrr1229_009085.
- 2,5-Dioxopentanoate => 2-Oxoglutarate. 2,5-Dioxopentanoate + NADP+ + H2O <=> 2-Oxoglutarate + NADPH + H+ (R00264, EC 1.2.1.26). Catalysed by 2,5-dioxopentanoate dehydrogenase: Hrr1229_017480, Hrr1229_017670.
- D-Xylose => D-Xylonolactone. D-Xylose + NADP+ <=> D-Xylonolactone + NADPH + H+ (R01430, EC 1.1.1.179). Catalysed by D-xylose 1-dehydrogenase (NADP+, D-xylono-1,5-lactone-forming): Hrr1229_009085.
- D-Xylose => D-Xylono-1,4-lactone. D-Xylose + NADP+ <=> D-Xylono-1,4-lactone + NADPH + H+ (R12643, EC 1.1.1.424). Catalysed by D-xylose 1-dehydrogenase (NADP+, D-xylono-1,4-lactone-forming): Hrr1229_008625.
- 4-Deoxy-L-threo-hex-4-enopyranuronate <=> 5-Dehydro-4-deoxy-D-glucuronate (R13196, EC 4.2.99.25). Catalysed by unsaturated pyranuronate lyase: Hrr1229_009910.

Name of this pathway: Pentose and glucuronate interconversions - Halorubrum sp. CBA1229
KEGG pathway halq00040
Class: Metabolism > Carbohydrate metabolism
